Selenocompound metabolism - Alteromonas mediterranea 615
KEGG pathway amh00450
Organism: Alteromonas mediterranea 615 (Prokaryotes > Bacteria > other Gammaproteobacteria > Alteromonas)
Projected from a reference pathway through KEGG orthologs, so not all of it need apply to this organism.
Class: Metabolism > Metabolism of other amino acids

Reactions
  Selenate => Adenylyl selenate. ATP + Selenate <=> Diphosphate + Adenylyl selenate (R04929, EC 2.7.7.4). Catalysed by sulfate adenylyltransferase subunit 1: I633_06535; sulfate adenylyltransferase subunit 2: I633_06550.
  L-Selenocystathionine => Selenohomocysteine. L-Selenocystathionine + H2O <=> Selenohomocysteine + Ammonia + Pyruvate (R04941, EC 4.4.1.13). Catalysed by cysteine-S-conjugate beta-lyase: I633_11290.
  Selenohomocysteine => L-Selenomethionine. Selenohomocysteine + 5-Methyltetrahydropteroyltri-L-glutamate <=> L-Selenomethionine + Tetrahydropteroyltri-L-glutamate (R09365, EC 2.1.1.13, 2.1.1.14). Catalysed by 5-methyltetrahydrofolate--homocysteine methyltransferase: metH (I633_05710); 5-methyltetrahydropteroyltriglutamate--homocysteine methyltransferase: I633_12285.
  L-Selenomethionine => Selenomethionyl-tRNA(Met). ATP + L-Selenomethionine + tRNA(Met) <=> AMP + Diphosphate + Selenomethionyl-tRNA(Met) (R04773, EC 6.1.1.10). Catalysed by methionyl-tRNA synthetase: metG (I633_12880).
  Selenite => Hydrogen selenide. Hydrogen selenide + 3 NADP+ + 3 H2O <=> Selenite + 3 NADPH + 5 H+ (R03596, EC 1.8.1.9). Catalysed by thioredoxin reductase (NADPH): I633_09670.
  Methylselenic acid => Methaneselenol. 2 NADPH + 2 H+ + Methylselenic acid <=> 2 NADP+ + 2 H2O + Methaneselenol (R09372, EC 1.8.1.9). Catalysed by thioredoxin reductase (NADPH): I633_09670.
